Path2Models BMID000000142518: Zeatin biosynthesis
Organism: Gordonibacter pamelaeae 7-10-1-b
1 reaction and 1 gene.
The model assigns no subsystems; reactions are grouped by the KEGG pathway of their KEGG reaction, so a group may be only a fragment of its pathway. Arrows are two-way because the pipeline did not curate directions.

reaction | equation | compartment | EC | gene rule | PMID
MNXR59223_i: delta2-isopentenyl-diphosphate:tRNA isopentenyltransferase | Dimethylallyl diphosphate + polynucleotide <=> diphosphate(3-) + tRNA containing 6-isopentenyladenosine | intracellular | 2.5.1.75, 2.5.1.8 | GPA_03690 | -